Cardiolipin Biosynthesis CL(20:5(5Z,8Z,11Z,14Z,17Z)/18:0/20:4(5Z,8Z,11Z,14Z)/18:2(9Z,12Z)) (SMP0238817)

Organism: Homo sapiens
Category: Metabolite Pathway / Metabolic

Summary:
Cardiolipin (CL) is an important component of the inner mitochondrial membrane where it constitutes about 20% of the total lipid composition. It is essential for the optimal function of numerous enzymes that are involved in mitochondrial energy metabolism (Wikipedia). Cardiolipin biosynthesis occurs mainly in the mitochondria, but there also exists an alternative synthesis route for CDP-diacylglycerol that takes place in the endoplasmic reticulum. This second route may supplement this pathway. All membrane-localized enzymes are coloured dark green in the image. First, dihydroxyacetone phosphate (or glycerone phosphate) from glycolysis is used by the cytosolic enzyme glycerol-3-phosphate dehydrogenase [NAD(+)] to synthesize sn-glycerol 3-phosphate. Second, the mitochondrial outer membrane enzyme glycerol-3-phosphate acyltransferase esterifies an acyl-group to the sn-1 position of sn-glycerol 3-phosphate to form 1-acyl-sn-glycerol 3-phosphate (lysophosphatidic acid or LPA). Third, the enzyme 1-acyl-sn-glycerol-3-phosphate acyltransferase converts LPA into phosphatidic acid (PA or 1,2-diacyl-sn-glycerol 3-phosphate) by esterifying an acyl-group to the sn-2 position of the glycerol backbone. PA is then transferred to the inner mitochondrial membrane to continue cardiolipin synthesis. Fourth, magnesium-dependent phosphatidate cytidylyltransferase catalyzes the conversion of PA into CDP-diacylglycerol. Fifth, CDP-diacylglycerol--glycerol-3-phosphate 3-phosphatidyltransferase synthesizes phosphatidylglycerophosphate (PGP). Sixth, phosphatidylglycerophosphatase and protein-tyrosine phosphatase dephosphorylates PGP to form phosphatidylglycerol (PG). Last, cardiolipin synthase catalyzes the synthesis of cardiolipin by transferring a phosphatidyl group from a second CDP-diacylglycerol to PG. It requires a divalent metal cation cofactor.

Proteins:
Glycerol-3-phosphate dehydrogenase [NAD(+)], cytoplasmic (GPD1, P21695); 1-Acyl-sn-glycerol-3-phosphate acyltransferase epsilon (AGPAT5, Q9NUQ2); Phosphatidate cytidylyltransferase 2 (CDS2, O95674); CDP-diacylglycerol--glycerol-3-phosphate 3-phosphatidyltransferase, mitochondrial (PGS1, Q32NB8); Phosphatidylglycerophosphatase and protein-tyrosine phosphatase 1 (PTPMT1, Q8WUK0); Cardiolipin synthase (CRLS1, Q9UJA2); Glycerol-3-phosphate acyltransferase

Genes in the diagram:
GPAM

Metabolites:
CDP-DG(20:4(5Z,8Z,11Z,14Z)/18:2(9Z,12Z)); Coenzyme A; Cytidine monophosphate; Cytidine triphosphate; Dihydroxyacetone phosphate; Eicosapentaenoyl-CoA; Glycerol 3-phosphate; Hydrogen Ion; LysoPA(20:5(5Z,8Z,11Z,14Z,17Z)/0:0); NAD; NADH; PA(20:5(5Z,8Z,11Z,14Z,17Z)/18:0); PG(16:0/16:0); Phosphate; Pyrophosphate; Stearoyl-CoA; Water

Reactions among these elements:
1. Dihydroxyacetone phosphate + NADH => Glycerol 3-phosphate + NAD; catalysed by Glycerol-3-phosphate dehydrogenase [NAD(+)], cytoplasmic (GPD1)
2. Eicosapentaenoyl-CoA + Glycerol 3-phosphate => Coenzyme A + LysoPA(20:5(5Z,8Z,11Z,14Z,17Z)/0:0); catalysed by Glycerol-3-phosphate acyltransferase (GPAM)

References:
PMID 16678169, PMID 21173190, PMID 22409430, PMID 18238778, PMID 16460752, PMID 24549054, PMID 7772607, PMID 14702039, PMID 17974005